Exchange/demand reaction in Salmonella enterica subsp enterica serovar Newport str CVM 19443
Subsystem of AGORA2 Salmonella enterica subsp enterica serovar Newport str CVM 19443, a genome-scale metabolic model of Salmonella enterica subsp enterica serovar Newport str CVM 19443, version 2.01. It holds 230 reactions and 114 genes.

1. Demand for ATP, Cytosolic
   ATP + H2O → ADP + H+ + phosphate  (cytosol)
   MetaNetX MNXR892

2. DNA replication
   → DNA replication  (cytosol)
   Genes: SEEN443_RS31415 and unknown gene and SEEN443_RS30635 and (SEEN443_RS32675 or WP_071530564.1 or WP_000741239.1 or SEEN443_RS47910 or SEEN443_RS45635) and unknown gene and SEEN443_RS38230 and SEEN443_RS27420 and (SEEN443_RS43695 or WP_000783708.1 or WP_000918865.1) and unknown genes and SEEN443_RS36900 and (WP_001281271.1 or SEEN443_RS45095) and SEEN443_RS35365 and SEEN443_RS37665 and SEEN443_RS30230 and unknown genes and SEEN443_RS43515 and (SEEN443_RS38235 or WP_000059093.1) and (WP_000072047.1 or SEEN443_RS38220) and SEEN443_RS46555 and SEEN443_RS43550

3. Protein biosynthesis
   → Protein biosynthesis  (cytosol)
   Genes: SEEN443_RS42300 and SEEN443_RS42270 and (SEEN443_RS28930 or SEEN443_RS39240) and SEEN443_RS27495 and SEEN443_RS41300 and SEEN443_RS40050 and unknown gene and SEEN443_RS42255 and SEEN443_RS34410 and SEEN443_RS46350 and SEEN443_RS42350 and SEEN443_RS42340 and SEEN443_RS42070 and SEEN443_RS44125 and SEEN443_RS42265 and SEEN443_RS44330 and SEEN443_RS25200 and SEEN443_RS26145 and SEEN443_RS42275 and SEEN443_RS30625 and SEEN443_RS36850 and SEEN443_RS42240 and SEEN443_RS42830 and SEEN443_RS40760 and SEEN443_RS42345 and SEEN443_RS24950 and SEEN443_RS41315 and SEEN443_RS46845 and SEEN443_RS42260 and SEEN443_RS26540 and SEEN443_RS33190 and SEEN443_RS42290 and unknown gene and SEEN443_RS29590 and SEEN443_RS26150 and SEEN443_RS40455 and SEEN443_RS42085 and (WP_001285165.1 or SEEN443_RS42185) and SEEN443_RS25195 and unknown gene and SEEN443_RS28450 and unknown gene and SEEN443_RS46835 and SEEN443_RS44390 and SEEN443_RS41320 and SEEN443_RS28460 and SEEN443_RS0123755 and SEEN443_RS42315 and SEEN443_RS46840 and SEEN443_RS42230 and SEEN443_RS44335 and SEEN443_RS42235 and SEEN443_RS40630 and SEEN443_RS0124345 and SEEN443_RS42355 and SEEN443_RS40055 and SEEN443_RS42295 and SEEN443_RS42220 and SEEN443_RS44120 and SEEN443_RS42325 and SEEN443_RS42310 and SEEN443_RS42285 and SEEN443_RS44020 and SEEN443_RS41305 and SEEN443_RS43690 and SEEN443_RS42330 and SEEN443_RS42280 and (SEEN443_RS37660 or SEEN443_RS31490) and SEEN443_RS42320 and (SEEN443_RS42245 or SEEN443_RS31485) and SEEN443_RS28465 and SEEN443_RS42305 and SEEN443_RS42335 and SEEN443_RS31155 and SEEN443_RS41310 and unknown gene and SEEN443_RS28770

4. RNA transcription
   → RNA transcription  (cytosol)
   Genes: SEEN443_RS46850 and SEEN443_RS43665 and unknown gene and SEEN443_RS42080 and unknown gene and SEEN443_RS46855 and (WP_001120159.1 or SEEN443_RS43700) and unknown gene and SEEN443_RS29735 and SEEN443_RS44575 and (SEEN443_RS44040 or WP_001031038.1) and (WP_000239725.1 or SEEN443_RS38240) and SEEN443_RS42225

Boundary reactions, cytosol, leaves the system: 4-Hydroxy-benzyl alcohol; 5-deoxyribose; 5-Methylthio-D-ribose; S-Adenosyl-4-methylthio-2-oxobutanoate; Hydroquinone; Sodium; Biotin; 5-Deoxyadenosine; [ThiS protein].

Boundary reactions, cytosol, both ways: 4,5-dihydroxy-2,3-pentanedione; Produced biomass; Peptidoglycan polymer (n-1 subunits); 5,6-Dimethylbenzimidazole; Sulfur; Thiocarboxy-[ThiS protein].

Boundary reactions, extracellular space, both ways: (S)-propane-1,2-diol; 1,5-Diaminopentane; 2-Dehydro-3-deoxy-D-gluconate; 2-Demethylmenaquinone 8; (3,4-dihydroxyphenyl)acetate; L-dopa; 3-Hydroxyphenylacetate; 4-Aminobutanoate; (4-hydroxyphenyl)acetaldehyde; 5-Aminosalicylic Acid (Mesalamine); 5-Fluorouracil; 7-Aminoclonazepam; chenodeoxycholate; Acetate; N-Acetyl-5-Aminosalicylic Acid; Acetaldehyde; N-acetyl-D-glucosamine; N-Acetylisoniazid; N-acetylneuraminate; Adenine; Adenosine; Adenosylcobalamin; 2-Oxoglutarate; D-alanine; L-alanine; L-alanyl-L-aspartate; L-alanyl-L-glutamine; L-alanyl-L-glutamate; L-alanylglycine; L-alanyl-L-histidine; L-alanyl-L-leucine; L-alanyl-L-threonine; Allantoin; 7-Amino Nitrozepam; D-Arabinose; L-arabinose; Arabinotriose; Arbutin; L-arginine; L-aspartate; (R)-3-hydroxybutyrate; benzoate; Benzamide; calcium(2+); Cob(I)alamin; Cob(II)alamin; Cadmium; L-cysteinylglycine; Chloramphenicol; Cholate; Citrate; Chloride; Carbon dioxide; Co2+; L-Carnitine; cytosine; crotonobetaine; Cu2+; L-cysteine; Cytidine; Clonazepam; 2-deoxyadenosine; deoxycholic acid; Deoxycytidine; Gemcitabine; 2,2-Difluorodeoxyuridine; glycochenodeoxycholate; Deoxyguanosine; 5,6-Dihydro-5-fluorouracil; Deoxyinosine; Dimethyl sulfide; Dimethyl sulfoxide; Dopamine; 2-deoxy-D-ribose; Deoxyuridine; Ethanolamine; Ethanol; 5-Fluorocytosine; Fe2+; Fe3+; Ferrichrome; Formate; D-Fructose; L-Fucose 1-phosphate; L-fucose; Fumarate; D-Glucose 6-phosphate; D-Galactose; D-Galactarate; D-Galactonate; galactitol; D-Galacturonate; D-Glucosamine; gamma-butyrobetaine; glycolaldehyde; glycocholate; D-glucose; D-gluconate; D-glucarate(2-); D-glucuronate; L-glutamine; L-glutamate; Glycine; Glycyl-L-asparagine; Glycyl-L-aspartate; glycine betaine; Glycerol; Glycerol 3-phosphate; Gly-Cys; Glycyl-L-glutamine; Glycyl-L-glutamate; Glycylleucine; Glycyl-L-methionine; Glycylphenylalanine; Glycylproline; Glycyl-L-tyrosine; Guanosine; proton; Water; Hydrogen sulfide; Hexadecanoate (n-C16:0); Hg2+; L-histidine; Hypoxanthine; L-Idonate; L-isoleucine; Inosine; Isoniazid; potassium; D-lactate; L-lactate; L-leucine; L-lysine; L-malate; Maltose; Maltohexaose; maltotriose; D-Mannose; D-Mannose 6-phosphate; mannotriose (beta-1,4); Melibiose; methanol; D-Methionine; L-methionine; L-methionyl-L-alanine; L-methionine-R-sulfoxide; L-Methionine Sulfoxide; magnesium; Mn2+; D-Mannitol.

Boundary reactions, extracellular space, both ways: Menaquinone 8; Sodium; Nitrosochloramphenicol; Ammonium; nickel; NMN; Nitrite; Nitrate; Nitrazepam, Benzalin, Neozepam; O2; Oxaloacetate; octadecanoate (n-C18:0); Ornithine; oxalate(2-); Lead; p-Cresol; L-phenylalanine; Protoheme; hydrogenphosphate; Pimelate; (R)-Pantothenate; Propionate; Diphosphate; Phenylpropanoate; L-proline; Putrescine; Pyruvate; D-ribose; L-Rhamnose; Salicin; D-glucitol; selenate; selenite; D-serine; L-serine; Siroheme; sulfate; Spermidine; Succinate; Sucrose; Taurine; taurocholate; taurochenodeoxycholate; Taurodeoxycholic acid; Thiamin; L-threonine; Thymidine; trimethylamine; Trimethylamine N-oxide; Trehalose; L-tryptophan; thiosulfate(2-); tetradecanoate (n-C14:0); L-tyrosine; uracil; Uridine; L-valine; Xanthine; xanthosine; aldehydo-D-xylose; Zinc.